Pyrimidine synthesis in Staphylococcus aureus subsp aureus VRS10
Subsystem of AGORA2 Staphylococcus aureus subsp aureus VRS10, a genome-scale metabolic model of Staphylococcus aureus subsp aureus VRS10, version 2.01. It holds 23 reactions and 14 genes.

1. Carbamoyl-Phosphate Synthase (Glutamine-Hydrolysing), EC 6.3.5.5
   2 ATP + L-glutamine + H2O + Bicarbonate -> 2 ADP + Carbamoyl phosphate + L-glutamate + 2 H+ + phosphate  (cytosol)
   Genes: 1116223.3.1093_4.peg or 1116223.3.1094_1.peg
   Rhea 18636; KEGG R00575; MetaNetX MNXR96485

2. aspartate carbamoyltransferase, EC 2.1.3.2
   L-aspartate + Carbamoyl phosphate -> N-Carbamoyl-L-aspartate + H+ + phosphate  (cytosol)
   Genes: 1116223.3.1091_5.peg
   Rhea 20016; KEGG R01397; MetaNetX MNXR96080

3. Dihydroorotase, EC 3.5.2.3
   (S)-dihydroorotate + H2O <-> N-Carbamoyl-L-aspartate + H+  (cytosol)
   Genes: 1116223.3.1092_6.peg
   Rhea 24299; KEGG R01993; MetaNetX MNXR97428

4. CTP Synthase (Glutamine), EC 6.3.4.2
   ATP + L-glutamine + H2O + UTP -> ADP + CTP + L-glutamate + 2 H+ + phosphate  (cytosol)
   Genes: 1116223.3.2083_19.peg
   Rhea 26429; KEGG R00573; MetaNetX MNXR96945

5. dihydoorotic acid dehydrogenase (quinone8), EC 1.3.5.2
   (S)-dihydroorotate + Ubiquinone-8 -> Orotate + Ubiquinol-8  (cytosol)
   Genes: 1116223.3.2534_12.peg
   MetaNetX MNXR68704

6. Orotidine-5-phosphate pyrophosphate phosphoribosyltransferase, EC 2.4.2.10
   Orotate + 5-Phospho-alpha-D-ribose 1-diphosphate -> Orotidine 5-phosphate + Diphosphate  (cytosol)
   Genes: 1116223.3.1096_13.peg
   MetaNetX MNXR69599

7. Orotidine-5-Phosphate Decarboxylase, EC 4.1.1.23
   H+ + Orotidine 5-phosphate -> CO2 + UMP  (cytosol)
   Genes: 1116223.3.1095_14.peg
   Rhea 11599; KEGG R00965; MetaNetX MNXR102190

8. dihydroorotic acid (menaquinone-8), EC 1.3.5.2
   (S)-dihydroorotate + Menaquinone 8 -> Menaquinol 8 + Orotate  (cytosol)
   Genes: 1116223.3.2534_12.peg
   MetaNetX MNXR26702

9. Uridine Kinase (ATP:Uridine), EC 2.7.1.213, 2.7.1.48
   ATP + Uridine -> ADP + H+ + UMP  (cytosol)
   Genes: MQS_RS13345
   KEGG R00964; MetaNetX MNXR105162

10. cytidine kinase (dCTP:Cytidine), EC 2.7.1.48
   Cytidine + dCTP -> CMP + dCDP + H+  (cytosol)
   Genes: MQS_RS13345
   MetaNetX MNXR73903

11. cytidine kinase (dUTP:Cytidine), EC 2.7.1.48
   Cytidine + dUTP -> CMP + dUDP + H+  (cytosol)
   Genes: MQS_RS13345
   MetaNetX MNXR73904

12. cytidine kinase (dATP:Cytidine), EC 2.7.1.48
   Cytidine + dATP -> CMP + dADP + H+  (cytosol)
   Genes: MQS_RS13345
   MetaNetX MNXR59265

13. cytidine kinase (dGTP:Cytidine), EC 2.7.1.48
   Cytidine + dGTP -> CMP + dGDP + H+  (cytosol)
   Genes: MQS_RS13345
   MetaNetX MNXR73843

14. cytidine kinase (dTTP:Cytidine), EC 2.7.1.48
   Cytidine + dTTP -> CMP + dTDP + H+  (cytosol)
   Genes: MQS_RS13345
   MetaNetX MNXR73844

15. uridine kinase (GTP:Uridine), EC 2.7.1.48
   GTP + Uridine -> GDP + H+ + UMP  (cytosol)
   Genes: MQS_RS13345
   KEGG R00968; MetaNetX MNXR105163

16. uridine kinase (ITP:Uridine), EC 2.7.1.48
   ITP(3-) + Uridine -> H+ + IDP(3-) + UMP  (cytosol)
   Genes: MQS_RS13345
   KEGG R00970; MetaNetX MNXR105164

17. uridine kinase (UTP:Uridine), EC 2.7.1.48
   Uridine + UTP -> H+ + UDP + UMP  (cytosol)
   Genes: MQS_RS13345
   MetaNetX MNXR73712

18. uridine kinase (dCTP:Uridine), EC 2.7.1.48
   dCTP + Uridine -> dCDP + H+ + UMP  (cytosol)
   Genes: MQS_RS13345
   MetaNetX MNXR73895

19. uridine kinase (dUTP:Uridine), EC 2.7.1.48
   dUTP + Uridine -> dUDP + H+ + UMP  (cytosol)
   Genes: MQS_RS13345
   MetaNetX MNXR73896

20. uridine kinase (dATP:Uridine), EC 2.7.1.48
   dATP + Uridine -> dADP + H+ + UMP  (cytosol)
   Genes: MQS_RS13345
   MetaNetX MNXR59266

21. uridine kinase (dGTP:Uridine), EC 2.7.1.48
   dGTP + Uridine -> dGDP + H+ + UMP  (cytosol)
   Genes: MQS_RS13345
   MetaNetX MNXR73814

22. uridine kinase (dTTP:Uridine), EC 2.7.1.48
   dTTP + Uridine -> dTDP + H+ + UMP  (cytosol)
   Genes: MQS_RS13345
   MetaNetX MNXR73845

23. yUMP synthetase, EC 4.2.1.70
   alpha-D-Ribose 5-phosphate + uracil <-> H2O + Pseudouridine 5-phosphate  (cytosol)
   Genes: (MQS_RS16510 and MQS_RS11355) or (unknown gene and MQS_RS12770 and MQS_RS14005 and MQS_RS10985 and unknown genes
   MetaNetX MNXR70083

Genes: 1116223.3.1091_5.peg, 1116223.3.1093_4.peg, 1116223.3.1094_1.peg, 1116223.3.2083_19.peg, 1116223.3.2534_12.peg, 1116223.3.1092_6.peg, 1116223.3.1095_14.peg, 1116223.3.1096_13.peg, MQS_RS13345, MQS_RS16510, MQS_RS11355, MQS_RS12770, MQS_RS14005, MQS_RS10985